L-isoleucine biosynthesis IV in an organism or community that the file does not name
Subsystem of output_orthofinder_from_HS (PaulineGHG/aucomana), a genome-scale metabolic model of an organism or community that the file does not name. It holds 3 reactions and 8 genes.

1. 2-aceto-2-hydroxy-butyrate synthase (ACETOOHBUTSYN-RXN)
   H+ + pyruvate + 2-oxobutanoate => (S)-2-aceto-2-hydroxybutanoate + CO2  (cytosol)
   Genes: (SF3790) or (SF0073) or (SF3791) or (SF0072) or (SF3843) or (SF3844)

2. branched-chain-amino-acid transaminase (BRANCHED-CHAINAMINOTRANSFERILEU-RXN)
   L-isoleucine + 2-oxoglutarate <=> L-glutamate + (3S)-3-methyl-2-oxopentanoate  (cytosol)
   Genes: SF3845

3. 2,3-Dihydroxy-3-methylvalerate dehydratase (DIHYDROXYMETVALDEHYDRAT-RXN)
   (R)-2,3-dihydroxy-3-methylpentanoate => H2O + (3S)-3-methyl-2-oxopentanoate  (cytosol)
   Genes: SF3846